2702.95 (emmamglass/Gardnerella_Pangenome): Glucosinolate biosynthesis
Organism: Gardnerella vaginalis
6 reactions and 1 gene.
The model file names no subsystems; reactions are grouped by the subsystem or pathway that their identifiers have in BiGG, VMH, KEGG or MetaCyc, so a group may be only a fragment of its pathway.
The model names genes by KEGG entries, such as bpsp:AH67_01235. These are probably homologs, not this organism's own genes.

- 2-(2'-Methylthio)ethylmalate ⇌ 3-(2'-Methylthio)ethylmalate in the cytosol. 2-(2'-methylthio)ethylmalate hydroxymutase (EC 5.4.4.-), encoded by bpsp:AH67_01235.
- 2-(7'-Methylthio)heptylmalate ⇌ 3-(7'-Methylthio)heptylmalate in the cytosol. 2-(3'-methylthio)heptylmalate hydroxymutase (EC 5.4.4.-), encoded by bpsp:AH67_01235.
- 2-(4'-Methylthio)butylmalate ⇌ 3-(4'-Methylthio)butylmalate in the cytosol. 2-(3'-methylthio)butylmalate hydroxymutase (EC 5.4.4.-), encoded by bpsp:AH67_01235.
- 2-(5'-Methylthio)pentylmalate ⇌ 3-(5'-Methylthio)pentylmalate in the cytosol. 2-(3'-methylthio)pentylmalate hydroxymutase (EC 5.4.4.-), encoded by bpsp:AH67_01235.
- 2-(6'-Methylthio)hexylmalate ⇌ 3-(6'-Methylthio)hexylmalate in the cytosol. 2-(3'-methylthio)hexylmalate hydroxymutase (EC 5.4.4.-), encoded by bpsp:AH67_01235.
- 2-(3'-Methylthio)propylmalate ⇌ 3-(3'-Methylthio)propylmalate in the cytosol. 2-(3'-methylthio)propylmalate hydroxymutase (EC 5.4.4.-), encoded by bpsp:AH67_01235.